A KEGG organism pathway
Organism: Shigella boydii CDC 3083-94 (serotype 18) (Prokaryotes > Bacteria > Enterobacteria > Shigella)
The steps and any description are KEGG's general ones. This genome's genes are matched to them by orthology.

Reaction sequence 1:
Step 1: Pyruvate => (S)-2-Acetolactate. (S)-2-Acetolactate + CO2 <=> 2 Pyruvate (R00226, EC 2.2.1.6). Catalysed by acetolactate synthase I/II/III large subunit: ilvG (SbBS512_E4152), ilvB (SbBS512_E4248); acetolactate synthase I/III small subunit: ilvH (SbBS512_E0072), ilvN (SbBS512_E4249); acetolactate synthase II small subunit: ilvM (SbBS512_E4151).
Step 2: (S)-2-Acetolactate <=> 3-Hydroxy-3-methyl-2-oxobutanoic acid (R05071, EC 1.1.1.86). Catalysed by ketol-acid reductoisomerase: ilvC (SbBS512_E4146).
Step 3: 3-Hydroxy-3-methyl-2-oxobutanoic acid => (R)-2,3-Dihydroxy-3-methylbutanoate. (R)-2,3-Dihydroxy-3-methylbutanoate + NADP+ <=> 3-Hydroxy-3-methyl-2-oxobutanoic acid + NADPH + H+ (R04440, EC 1.1.1.86). Catalysed by ketol-acid reductoisomerase: ilvC.
Alternative to steps 2-3: (S)-2-Acetolactate => (R)-2,3-Dihydroxy-3-methylbutanoate. (R)-2,3-Dihydroxy-3-methylbutanoate + NADP+ <=> (S)-2-Acetolactate + NADPH + H+ (R04439, EC 1.1.1.86). Catalysed by ketol-acid reductoisomerase: ilvC.
Step 4: (R)-2,3-Dihydroxy-3-methylbutanoate => 3-Methyl-2-oxobutanoic acid. (R)-2,3-Dihydroxy-3-methylbutanoate <=> 3-Methyl-2-oxobutanoic acid + H2O (R04441, EC 4.2.1.9). Catalysed by dihydroxy-acid dehydratase: ilvD (SbBS512_E4149).
Step 5: 3-Methyl-2-oxobutanoic acid <=> L-Valine. L-Valine + 2-Oxoglutarate <=> 3-Methyl-2-oxobutanoic acid + L-Glutamate (R01214, EC 2.6.1.42). Catalysed by branched-chain amino acid aminotransferase: ilvE (SbBS512_E4150).
Step 6: New starting compound: 2-Oxobutanoate => (S)-2-Aceto-2-hydroxybutanoate. Pyruvate + 2-Oxobutanoate <=> (S)-2-Aceto-2-hydroxybutanoate + CO2 (R08648, EC 2.2.1.6). Catalysed by acetolactate synthase I/II/III large subunit: ilvG, ilvB; acetolactate synthase I/III small subunit: ilvH, ilvN; acetolactate synthase II small subunit: ilvM.
Step 7: (S)-2-Aceto-2-hydroxybutanoate <=> (R)-3-Hydroxy-3-methyl-2-oxopentanoate (R05069, EC 1.1.1.86). Catalysed by ketol-acid reductoisomerase: ilvC.
Step 8: (R)-3-Hydroxy-3-methyl-2-oxopentanoate => (R)-2,3-Dihydroxy-3-methylpentanoate. (R)-2,3-Dihydroxy-3-methylpentanoate + NADP+ <=> (R)-3-Hydroxy-3-methyl-2-oxopentanoate + NADPH + H+ (R05068, EC 1.1.1.86). Catalysed by ketol-acid reductoisomerase: ilvC.
Step 9: (R)-2,3-Dihydroxy-3-methylpentanoate => (S)-3-Methyl-2-oxopentanoic acid. (R)-2,3-Dihydroxy-3-methylpentanoate <=> (S)-3-Methyl-2-oxopentanoic acid + H2O (R05070, EC 4.2.1.9). Catalysed by dihydroxy-acid dehydratase: ilvD.
Step 10: (S)-3-Methyl-2-oxopentanoic acid <=> L-Isoleucine. L-Isoleucine + 2-Oxoglutarate <=> (S)-3-Methyl-2-oxopentanoic acid + L-Glutamate (R02199, EC 2.6.1.42). Catalysed by branched-chain amino acid aminotransferase: ilvE.

Reaction sequence 2:
Step 1: Oxaloacetate + Acetyl-CoA => Citrate. Citrate + CoA <=> Acetyl-CoA + H2O + Oxaloacetate (R00351, EC 2.3.3.1). Catalysed by citrate synthase: gltA (SbBS512_E0638).
Step 2: Citrate => Isocitrate. Citrate <=> cis-Aconitate + H2O (R01325, EC 4.2.1.3). Catalysed by aconitate hydratase 2 / 2-methylisocitrate dehydratase: acnB (SbBS512_E0111). Then: Isocitrate <=> cis-Aconitate + H2O (R01900, EC 4.2.1.3). Catalysed by aconitate hydratase 2 / 2-methylisocitrate dehydratase: acnB. Alternatively: Citrate <=> Isocitrate (R01324, EC 4.2.1.3). Catalysed by aconitate hydratase 2 / 2-methylisocitrate dehydratase: acnB.
Step 3: Isocitrate => 2-Oxoglutarate. Isocitrate + NADP+ <=> Oxalosuccinate + NADPH + H+ (R01899, EC 1.1.1.42). Catalysed by isocitrate dehydrogenase: icd (SbBS512_E1315). Then: Oxalosuccinate <=> 2-Oxoglutarate + CO2 (R00268, EC 1.1.1.42). Catalysed by isocitrate dehydrogenase: icd. Alternatively: Isocitrate + NADP+ <=> 2-Oxoglutarate + CO2 + NADPH + H+ (R00267, EC 1.1.1.42). Catalysed by isocitrate dehydrogenase: icd.

Reaction sequence 3:
Step 1: L-Glutamate => N-Acetyl-L-glutamate. Acetyl-CoA + L-Glutamate <=> CoA + N-Acetyl-L-glutamate (R00259, EC 2.3.1.1). Catalysed by amino-acid N-acetyltransferase: argA (SbBS512_E3044).
Step 2: N-Acetyl-L-glutamate => N-Acetyl-L-glutamate 5-phosphate. ATP + N-Acetyl-L-glutamate <=> ADP + N-Acetyl-L-glutamate 5-phosphate (R02649, EC 2.7.2.8). Catalysed by acetylglutamate kinase: argB (SbBS512_E4445).
Step 3: N-Acetyl-L-glutamate 5-phosphate => N-Acetyl-L-glutamate 5-semialdehyde. N-Acetyl-L-glutamate 5-semialdehyde + Orthophosphate + NADP+ <=> N-Acetyl-L-glutamate 5-phosphate + NADPH + H+ (R03443, EC 1.2.1.38). Catalysed by N-acetyl-gamma-glutamyl-phosphate reductase: argC (SbBS512_E4444).
Step 4: N-Acetyl-L-glutamate 5-semialdehyde => N-Acetylornithine. N-Acetylornithine + 2-Oxoglutarate <=> N-Acetyl-L-glutamate 5-semialdehyde + L-Glutamate (R02283, EC 2.6.1.11). Catalysed by acetylornithine/N-succinyldiaminopimelate aminotransferase: argD (SbBS512_E3735).
Step 5: N-Acetylornithine => L-Ornithine. N-Acetylornithine + H2O <=> Acetate + L-Ornithine (R00669, EC 3.5.1.16). Catalysed by acetylornithine deacetylase: argE (SbBS512_E4443).

Reaction sequence 4:
Step 1: 3-Methyl-2-oxobutanoic acid + Acetyl-CoA => alpha-Isopropylmalate. alpha-Isopropylmalate + CoA <=> Acetyl-CoA + 3-Methyl-2-oxobutanoic acid + H2O (R01213, EC 2.3.3.13). Catalysed by 2-isopropylmalate synthase: leuA (SbBS512_E0068).
Step 2: alpha-Isopropylmalate => (2R,3S)-3-Isopropylmalate. alpha-Isopropylmalate <=> 2-Isopropylmaleate + H2O (R03968, EC 4.2.1.33). Catalysed by 3-isopropylmalate/(R)-2-methylmalate dehydratase large subunit: leuC (SbBS512_E0066); 3-isopropylmalate/(R)-2-methylmalate dehydratase small subunit: leuD (SbBS512_E0065). Then: (2R,3S)-3-Isopropylmalate <=> 2-Isopropylmaleate + H2O (R04001, EC 4.2.1.33). Catalysed by 3-isopropylmalate/(R)-2-methylmalate dehydratase large subunit: leuC; 3-isopropylmalate/(R)-2-methylmalate dehydratase small subunit: leuD.
Step 3: (2R,3S)-3-Isopropylmalate => 4-Methyl-2-oxopentanoate. (2R,3S)-3-Isopropylmalate + NAD+ <=> (2S)-2-Isopropyl-3-oxosuccinate + NADH + H+ (R04426, EC 1.1.1.85). Catalysed by 3-isopropylmalate dehydrogenase: leuB (SbBS512_E0067). Then: 4-Methyl-2-oxopentanoate + CO2 <=> (2S)-2-Isopropyl-3-oxosuccinate (R01652). Non-enzymatic.

Reaction sequence 5:
Step 1: Pyruvate + Thiamin diphosphate => 2-(alpha-Hydroxyethyl)thiamine diphosphate. Pyruvate + Thiamin diphosphate <=> 2-(alpha-Hydroxyethyl)thiamine diphosphate + CO2 (R00014, EC 1.2.4.1, 2.2.1.6). Catalysed by pyruvate dehydrogenase E1 component: aceE (SbBS512_E0107); acetolactate synthase I/II/III large subunit: ilvG, ilvB; acetolactate synthase I/III small subunit: ilvH, ilvN; acetolactate synthase II small subunit: ilvM.
Step 2: 2-(alpha-Hydroxyethyl)thiamine diphosphate + Enzyme N6-(lipoyl)lysine <=> [Dihydrolipoyllysine-residue acetyltransferase] S-acetyldihydrolipoyllysine + Thiamin diphosphate (R03270, EC 1.2.4.1). Catalysed by pyruvate dehydrogenase E1 component: aceE.
Step 3: [Dihydrolipoyllysine-residue acetyltransferase] S-acetyldihydrolipoyllysine => Acetyl-CoA + Enzyme N6-(dihydrolipoyl)lysine. Acetyl-CoA + Enzyme N6-(dihydrolipoyl)lysine <=> CoA + [Dihydrolipoyllysine-residue acetyltransferase] S-acetyldihydrolipoyllysine (R02569, EC 2.3.1.12). Catalysed by pyruvate dehydrogenase E2 component (dihydrolipoyllysine-residue acetyltransferase): aceF (SbBS512_E0108).
Alternative to steps 1-3: Pyruvate => Acetyl-CoA. Pyruvate + CoA + NAD+ <=> Acetyl-CoA + CO2 + NADH + H+ (R00209, EC 1.2.1.104). Catalysed by pyruvate dehydrogenase E1 component: aceE; dihydrolipoyl dehydrogenase: lpdA (SbBS512_E0109); pyruvate dehydrogenase E2 component (dihydrolipoyllysine-residue acetyltransferase): aceF. Alternatively: 2 Reduced ferredoxin + Acetyl-CoA + CO2 + 2 H+ <=> 2 Oxidized ferredoxin + Pyruvate + CoA (R01196, EC 1.2.7.1). Catalysed by pyruvate-ferredoxin/flavodoxin oxidoreductase: ydbK (SbBS512_E1615). Alternatively: Pyruvate + CoA + Oxidized flavodoxin <=> Acetyl-CoA + CO2 + Reduced flavodoxin (R10866, EC 1.2.8.1). Catalysed by pyruvate-ferredoxin/flavodoxin oxidoreductase: ydbK.
Step 4: Enzyme N6-(dihydrolipoyl)lysine => Enzyme N6-(lipoyl)lysine. Enzyme N6-(dihydrolipoyl)lysine + NAD+ <=> Enzyme N6-(lipoyl)lysine + NADH + H+ (R07618, EC 1.8.1.4). Catalysed by dihydrolipoyl dehydrogenase: lpdA.

Reaction sequence 6 (genes listed for only part of it):
Step 1: Pyruvate => (R)-2-Methylmalate. Reaction R07399. No gene is listed for this step.
Step 2: (R)-2-Methylmalate => 2-Methylmaleate. (R)-2-Methylmalate <=> 2-Methylmaleate + H2O (R03896, EC 4.2.1.35). Catalysed by 3-isopropylmalate/(R)-2-methylmalate dehydratase large subunit: leuC; 3-isopropylmalate/(R)-2-methylmalate dehydratase small subunit: leuD.
Step 3: 2-Methylmaleate => D-erythro-3-Methylmalate. 2-Methylmaleate + H2O <=> D-erythro-3-Methylmalate (R03898, EC 4.2.1.35). Catalysed by 3-isopropylmalate/(R)-2-methylmalate dehydratase large subunit: leuC; 3-isopropylmalate/(R)-2-methylmalate dehydratase small subunit: leuD.
Step 4: D-erythro-3-Methylmalate => 2-Oxobutanoate. 2-Oxobutanoate + CO2 + NADH + H+ <=> D-erythro-3-Methylmalate + NAD+ (R00994, EC 1.1.1.85). Catalysed by 3-isopropylmalate dehydrogenase: leuB.

Further reactions:
L-Aspartate => 4-Phospho-L-aspartate. ATP + L-Aspartate <=> ADP + 4-Phospho-L-aspartate (R00480, EC 2.7.2.4). Catalysed by aspartate kinase: lysC (SbBS512_E4529).
4-Phospho-L-aspartate => L-Aspartate 4-semialdehyde. L-Aspartate 4-semialdehyde + Orthophosphate + NADP+ <=> 4-Phospho-L-aspartate + NADPH + H+ (R02291, EC 1.2.1.11). Catalysed by aspartate-semialdehyde dehydrogenase: asd (SbBS512_E3891).
2-Oxoglutarate <=> L-Glutamate. L-Alanine + 2-Oxoglutarate <=> Pyruvate + L-Glutamate (R00258, EC 2.6.1.2). Catalysed by alanine-synthesizing transaminase: SbBS512_E2666.
Links 2-Oxoglutarate + L-Phenylalanine and L-Glutamate + Phenylpyruvate. L-Phenylalanine + 2-Oxoglutarate <=> Phenylpyruvate + L-Glutamate (R00694, EC 2.6.1.1). Catalysed by aspartate aminotransferase: aspC (SbBS512_E2390).
Links 2-Oxoglutarate + L-Tyrosine and L-Glutamate + 3-(4-Hydroxyphenyl)pyruvate. L-Tyrosine + 2-Oxoglutarate <=> 3-(4-Hydroxyphenyl)pyruvate + L-Glutamate (R00734, EC 2.6.1.1). Catalysed by aspartate aminotransferase: aspC.
2-Oxoglutarate => Succinyl-CoA. 2-Oxoglutarate + CoA + NAD+ <=> Succinyl-CoA + CO2 + NADH + H+ (R08549, EC 1.2.1.105). Catalysed by 2-oxoglutarate dehydrogenase E1 component: sucA (SbBS512_E0645); dihydrolipoyl dehydrogenase: lpdA; 2-oxoglutarate dehydrogenase E2 component (dihydrolipoamide succinyltransferase): sucB (SbBS512_E0646).
2-Oxoadipate => Glutaryl-CoA. 2-Oxoadipate + CoA + NAD+ <=> Glutaryl-CoA + CO2 + NADH + H+ (R01933, EC 1.2.1.-). Catalysed by dihydrolipoyl dehydrogenase: lpdA; 2-oxoglutarate dehydrogenase E2 component (dihydrolipoamide succinyltransferase): sucB.
3-Methyl-2-oxobutanoic acid => 2-Methylpropanoyl-CoA. 3-Methyl-2-oxobutanoic acid + CoA + NAD+ <=> 2-Methylpropanoyl-CoA + CO2 + NADH + H+ (R01210, EC 1.2.1.25). Catalysed by dihydrolipoyl dehydrogenase: lpdA.
2-Oxobutanoate <=> (S)-2-Aminobutanoate. (S)-2-Aminobutanoate + 2-Oxoglutarate <=> 2-Oxobutanoate + L-Glutamate (R10991, EC 2.6.1.42). Catalysed by branched-chain amino acid aminotransferase: ilvE.
(S)-3-Methyl-2-oxopentanoic acid => (S)-2-Methylbutanoyl-CoA. (S)-3-Methyl-2-oxopentanoic acid + CoA + NAD+ <=> (S)-2-Methylbutanoyl-CoA + CO2 + NADH + H+ (R03171, EC 1.2.1.25). Catalysed by dihydrolipoyl dehydrogenase: lpdA.
Oxaloacetate <=> L-Aspartate. L-Aspartate + 2-Oxoglutarate <=> Oxaloacetate + L-Glutamate (R00355, EC 2.6.1.1). Catalysed by aspartate aminotransferase: aspC.
alpha-Isopropylmalate => (2R,3S)-3-Isopropylmalate. (2R,3S)-3-Isopropylmalate <=> alpha-Isopropylmalate (R10170, EC 4.2.1.33). Catalysed by 3-isopropylmalate/(R)-2-methylmalate dehydratase large subunit: leuC; 3-isopropylmalate/(R)-2-methylmalate dehydratase small subunit: leuD.
(2R,3S)-3-Isopropylmalate => 4-Methyl-2-oxopentanoate. (2R,3S)-3-Isopropylmalate + NAD+ <=> 4-Methyl-2-oxopentanoate + CO2 + NADH + H+ (R10052, EC 1.1.1.85). Catalysed by 3-isopropylmalate dehydrogenase: leuB.
4-Methyl-2-oxopentanoate <=> L-Leucine. L-Leucine + 2-Oxoglutarate <=> 4-Methyl-2-oxopentanoate + L-Glutamate (R01090, EC 2.6.1.42). Catalysed by branched-chain amino acid aminotransferase: ilvE.
4-Methyl-2-oxopentanoate => 3-Methylbutanoyl-CoA. 4-Methyl-2-oxopentanoate + CoA + NAD+ <=> 3-Methylbutanoyl-CoA + CO2 + NADH + H+ (R01651, EC 1.2.1.25). Catalysed by dihydrolipoyl dehydrogenase: lpdA.
2-(2'-Methylthio)ethylmalic acid <=> 3-(2'-Methylthio)ethylmalic acid (R08620, EC 4.2.1.170). Catalysed by 3-isopropylmalate/(R)-2-methylmalate dehydratase large subunit: leuC.
Links 2-Oxo-5-methylthiopentanoic acid and Homomethionine. 2-Oxo-5-methylthiopentanoic acid + L-Amino acid <=> Homomethionine + 2-Oxo acid (R08622, EC 2.6.1.-). Catalysed by branched-chain amino acid aminotransferase: ilvE.
2-(3'-Methylthio)propylmalic acid <=> 3-(3'-Methylthio)propylmalic acid (R08624, EC 4.2.1.170). Catalysed by 3-isopropylmalate/(R)-2-methylmalate dehydratase large subunit: leuC.
Links 2-Oxo-6-methylthiohexanoic acid and Dihomomethionine. 2-Oxo-6-methylthiohexanoic acid + L-Amino acid <=> Dihomomethionine + 2-Oxo acid (R08626, EC 2.6.1.-). Catalysed by branched-chain amino acid aminotransferase: ilvE.
2-(4'-Methylthio)butylmalic acid <=> 3-(4'-Methylthio)butylmalic acid (R08628, EC 4.2.1.170). Catalysed by 3-isopropylmalate/(R)-2-methylmalate dehydratase large subunit: leuC.
2-(5'-Methylthio)pentylmalic acid <=> 3-(5'-Methylthio)pentylmalic acid (R08634, EC 4.2.1.170). Catalysed by 3-isopropylmalate/(R)-2-methylmalate dehydratase large subunit: leuC.
2-(6'-Methylthio)hexylmalic acid <=> 3-(6'-Methylthio)hexylmalic acid (R08641, EC 4.2.1.170). Catalysed by 3-isopropylmalate/(R)-2-methylmalate dehydratase large subunit: leuC.
2-(7'-Methylthio)heptylmalic acid <=> 3-(7'-Methylthio)heptylmalic acid (R08645, EC 4.2.1.170). Catalysed by 3-isopropylmalate/(R)-2-methylmalate dehydratase large subunit: leuC.

This pathway is 2-Oxocarboxylic acid metabolism - Shigella boydii CDC 3083-94 (serotype 18).
KEGG pathway sbc01210
Class: Pathway map

2-Oxocarboxylic acids, also called 2-oxo acids and alpha-keto acids, are the most elementary set of metabolites that includes pyruvate (2-oxopropanoate), 2-oxobutanoate, oxaloacetate (2-oxosuccinate) and 2-oxoglutarate. This diagram illustrates the architecture of chain extension and modification reaction modules for 2-oxocarboxylic acids. The chain extension module RM001 is a tricarboxylic pathway where acetyl-CoA derived carbon is used to extend the chain length by one. The chain modification modules RM002 (including RM032) and RM033, together with a reductive amination step (RC00006 or RC00036), generate basic and branched-chain amino acids, respectively. The modification module RM030 is used in the biosynthesis of glucosinolates, a class of plant secondary metabolites, for conversion to oxime followed by addition of thio-glucose moiety. Furthermore, the chain extension from 2-oxoadipate to 2-oxosuberate is followed by coenzyme B biosynthesis in methonogenic archaea.

Modules complete in this genome:
Valine/isoleucine biosynthesis, pyruvate => valine / 2-oxobutanoate => isoleucine (M00019)
Ornithine biosynthesis, glutamate => ornithine (M00028)
Citrate cycle, first carbon oxidation, oxaloacetate => 2-oxoglutarate (M00010)
Citrate cycle, second carbon oxidation, 2-oxoglutarate => oxaloacetate (M00011)
Leucine biosynthesis, 2-oxoisovalerate => 2-oxoisocaproate (M00432)
Pyruvate oxidation, pyruvate => acetyl-CoA (M00307)
